One subsystem of KBase model GCF_000015745.1, a genome-scale metabolic model of Geobacillus thermodenitrificans NG80-2: 7 reactions and 9 genes.
The model file names no subsystems; reactions are grouped by the subsystem or pathway that their identifiers have in BiGG, VMH, KEGG or MetaCyc, so a group may be only a fragment of its pathway.

1. Lactose galactohydrolase, EC 3.2.1.108, 3.2.1.23
   H2O + LACT <-> D-Glucose + Galactose  (cytosol)
   Genes: GTNG_RS02295

2. Acetyl-CoA:maltose O-acetyltransferase, EC 2.3.1.79
   Acetyl-CoA + Maltose -> CoA + Acetyl-maltose  (cytosol)
   Genes: GTNG_RS09570

3. D-Mannitol-1-phosphate:NAD+ 5-oxidoreductase, EC 1.1.1.17
   NAD + D-mannitol-1-phosphate <-> NADH + H+ + D-fructose-6-phosphate  (cytosol)
   Genes: GTNG_RS09630

4. Arbutin 6-phosphate glucohydrolase, EC 3.2.1.86
   H2O + Arbutin-6P <-> D-glucose-6-phosphate + Quinol  (cytosol)
   Genes: GTNG_RS16110 and GTNG_RS16100 and GTNG_RS11750

5. Glycolate oxidase
   Glycolate + Ubiquinone-8 <-> Glyoxalate + Ubiquinol-8  (cytosol)
   Genes: GTNG_RS07305 and GTNG_RS07295 and GTNG_RS07300

6. Glycolate oxidase
   Glycolate + Menaquinone 8 -> Glyoxalate + Menaquinol 8  (cytosol)
   Genes: GTNG_RS07305 and GTNG_RS07295 and GTNG_RS07300

7. Glycolate oxidase
   Glycolate + 2-Demethylmenaquinone 8 -> Glyoxalate + 2-Demethylmenaquinol 8  (cytosol)
   Genes: GTNG_RS07305 and GTNG_RS07295 and GTNG_RS07300

Subsystem: Alternate Carbon Metabolism